L-histidine biosynthesis in Pseudomonas putida KT2440
Subsystem of RA9 (SystemsBioinformatics/pub-data), a genome-scale metabolic model of Pseudomonas putida KT2440. It holds 6 reactions and 6 genes.

reaction | equation | compartment | EC | gene rule | PMID
PRIBFAICARPISOM-RXN: N1-((5'-phosphoribosyl)-formimino)-5-iminoimidazole-4-carboxyamide ribonucleotide isomerase;1-(5-phosphoribosyl)-5-[(5-phosphoribosylamino)methylideneamino]imidazole-4-carboxamide isomerase;phosphoribosyl-formimino-5-aminoimidazole-4-carboxamide ribonucleotide isomerase | 1-(5-phospho-beta-D-ribosyl)-5-[(5-phosphoribosylamino)methylideneamino]imidazole-4-carboxamide -> phosphoribulosylformimino-AICAR-phosphate | system | 5.3.1.16 | PP_0292 | -
GLUTAMIDOTRANS-RXN: imidazole glycerol phosphate synthase;imidazole-glycerol-phosphate synthase | L-glutamine + phosphoribulosylformimino-AICAR-phosphate -> 5-amino-1-(5-phospho-D-ribosyl)imidazole-4-carboxamide + D-erythro-imidazole-glycerol-phosphate + L-glutamate + H+ | system | - | PP_0290 or PP_0293 | -
IMIDPHOSDEHYD-RXN: imidazoleglycerolphosphate dehydratase;imidazoleglycerol phosphate dehydratase;imidazoleglycerol-phosphate dehydratase | D-erythro-imidazole-glycerol-phosphate -> imidazole acetol-phosphate + H2O | system | 4.2.1.19 | PP_0289 | -
HISTIDPHOS-RXN: histidinol-phosphatase;L-histidinol-phosphate phosphatase;histidinol phosphate phosphatase | L-histidinol-phosphate + H2O -> histidinol + phosphate | system | 3.1.3.15 | PP_3157 | -
HISTOLDEHYD-RXN: histidinol dehydrogenase | histidinol + NAD+ <-> histidinal + NADH + H+ | system | - | PP_0966 | 8037463, 22303266
HISTALDEHYD-RXN: histidinal dehydrogenase;histidinol dehydrogenase | histidinal + NAD+ + H2O -> L-histidine + NADH + 2 H+ | system | - | PP_0966 | 8037463, 22303266